Transport, extracellular in Streptococcus pneumoniae GA04216
Subsystem of AGORA2 Streptococcus pneumoniae GA04216, a genome-scale metabolic model of Streptococcus pneumoniae GA04216, version 2.01. It holds 142 reactions and 119 genes.

1. 4-aminobenzoic acid transport via proton symport
   4-Aminobenzoate [extracellular space] + H+ [extracellular space] -> 4-Aminobenzoate [cytosol] + H+ [cytosol]

2. Acetaldehyde Reversible Transport
   Acetaldehyde [extracellular space] <-> Acetaldehyde [cytosol]

3. N-acetylglucosamine transport via proton symport irreversible
   N-acetyl-D-glucosamine [extracellular space] + H+ [extracellular space] -> N-acetyl-D-glucosamine [cytosol] + H+ [cytosol]

4. N-Acetyl-D-glucosamine transport via PEP:Pyr PTS, EC 2.7.1.69
   N-acetyl-D-glucosamine [extracellular space] + Phosphoenolpyruvate [cytosol] -> N-acetyl-D-glucosamine 6-phosphate(2-) [cytosol] + Pyruvate [cytosol]
   Genes: CN21_RS08360 and unknown gene and CN21_RS10725 and CN21_RS10725

5. N-acetylneuraminic acid uptake via ABC transporter
   N-acetylneuraminate [extracellular space] + ATP [cytosol] + H2O [cytosol] -> N-acetylneuraminate [cytosol] + ADP [cytosol] + H+ [cytosol] + phosphate [cytosol]

6. acetate transporter
   Acetate [extracellular space] <-> Acetate [cytosol]

7. L-alanyl-L-aspartate transport via ABC system
   L-alanyl-L-aspartate [extracellular space] + ATP [cytosol] + H2O [cytosol] -> ADP [cytosol] + L-alanyl-L-aspartate [cytosol] + H+ [cytosol] + phosphate [cytosol]
   Genes: CN21_RS11650 or CN21_RS11660 or CN21_RS11655 or (CN21_RS06925 or CN21_RS13995 or CN21_RS11670 or CN21_RS04785 or CN21_RS09905)

8. L-alanyl-L-glutamine transport via ABC system
   L-alanyl-L-glutamine [extracellular space] + ATP [cytosol] + H2O [cytosol] -> ADP [cytosol] + L-alanyl-L-glutamine [cytosol] + H+ [cytosol] + phosphate [cytosol]
   Genes: CN21_RS11650 or CN21_RS11660 or CN21_RS11655 or (CN21_RS04785 or CN21_RS09905 or CN21_RS11670 or CN21_RS13995 or CN21_RS06925)

9. L-alanyl-L-glutamate transport via ABC system
   L-alanyl-L-glutamate [extracellular space] + ATP [cytosol] + H2O [cytosol] -> ADP [cytosol] + L-alanyl-L-glutamate [cytosol] + H+ [cytosol] + phosphate [cytosol]
   Genes: CN21_RS11650 or CN21_RS11660 or CN21_RS11655 or (CN21_RS06925 or CN21_RS13995 or CN21_RS11670 or CN21_RS09905 or CN21_RS04785)

10. L-alanylglycine transport via ABC system
   L-alanylglycine [extracellular space] + ATP [cytosol] + H2O [cytosol] -> ADP [cytosol] + L-alanylglycine [cytosol] + H+ [cytosol] + phosphate [cytosol]
   Genes: CN21_RS11650 or CN21_RS11660 or CN21_RS11655 or (CN21_RS06925 or CN21_RS09905 or CN21_RS04785 or CN21_RS11670 or CN21_RS13995)

11. L-alanyl-L-histidine transport via ABC system
   L-alanyl-L-histidine [extracellular space] + ATP [cytosol] + H2O [cytosol] -> ADP [cytosol] + L-alanyl-L-histidine [cytosol] + H+ [cytosol] + phosphate [cytosol]
   Genes: CN21_RS11650 or CN21_RS11660 or CN21_RS11655 or (CN21_RS06925 or CN21_RS04785 or CN21_RS09905 or CN21_RS11670 or CN21_RS13995)

12. L-alanyl-L-leucine transport via ABC system
   L-alanyl-L-leucine [extracellular space] + ATP [cytosol] + H2O [cytosol] -> ADP [cytosol] + L-alanyl-L-leucine [cytosol] + H+ [cytosol] + phosphate [cytosol]
   Genes: CN21_RS11650 or CN21_RS11660 or CN21_RS11655 or (CN21_RS13995 or CN21_RS11670 or CN21_RS09905 or CN21_RS04785 or CN21_RS06925)

13. L-alanyl-L-threonine transport via ABC system
   L-alanyl-L-threonine [extracellular space] + ATP [cytosol] + H2O [cytosol] -> ADP [cytosol] + L-alanyl-L-threonine [cytosol] + H+ [cytosol] + phosphate [cytosol]
   Genes: CN21_RS11650 or CN21_RS11660 or CN21_RS11655 or (CN21_RS13995 or CN21_RS11670 or CN21_RS04785 or CN21_RS09905 or CN21_RS06925)

14. L-Alanine Reversible Transport via Proton Symport
   L-alanine [extracellular space] + H+ [extracellular space] <-> L-alanine [cytosol] + H+ [cytosol]

15. arbutin transport via PEP:Pyr PTS
   Arbutin [extracellular space] + Phosphoenolpyruvate [cytosol] -> Arbutin 6-phosphate [cytosol] + Pyruvate [cytosol]
   Genes: CN21_RS05685 and CN21_RS05685 and unknown gene and CN21_RS08360 and CN21_RS05685

16. L-arabinose transport via ABC system, EC 3.6.3.17
   L-arabinose [extracellular space] + ATP [cytosol] + H2O [cytosol] -> ADP [cytosol] + L-arabinose [cytosol] + H+ [cytosol] + phosphate [cytosol]
   Genes: (CN21_RS11700 and (CN21_RS03560 or CN21_RS11695) and (CN21_RS11240 or CN21_RS11690)) or CN21_RS10220

17. L-arginine transport via ABC system, EC 3.6.3.21
   L-arginine [extracellular space] + ATP [cytosol] + H2O [cytosol] -> ADP [cytosol] + L-arginine [cytosol] + H+ [cytosol] + phosphate [cytosol]
   Genes: 1069624.3.425_30.peg or 1069624.3.771_30.peg

18. Y+Lat2 Utilized Transport
   L-arginine [extracellular space] + Ornithine [cytosol] <-> L-arginine [cytosol] + Ornithine [extracellular space]
   Genes: 1069624.3.2061.peg

19. L arginine transport in via proton symport
   L-arginine [extracellular space] + H+ [extracellular space] -> L-arginine [cytosol] + H+ [cytosol]

20. L-asparagine reversible transport via proton symport
   L-asparagine [extracellular space] + H+ [extracellular space] <-> L-asparagine [cytosol] + H+ [cytosol]

21. L-aspartate reversible transport via proton symport
   L-aspartate [extracellular space] + H+ [extracellular space] <-> L-aspartate [cytosol] + H+ [cytosol]

22. Biotin transport via ABC system
   ATP [cytosol] + Biotin [extracellular space] + H2O [cytosol] -> ADP [cytosol] + Biotin [cytosol] + H+ [cytosol] + phosphate [cytosol]
   Genes: 1069624.3.730_16.peg or 1069624.3.731_16.peg

23. Calcium transport via proton antiport, irreversible
   calcium(2+) [extracellular space] + H+ [cytosol] -> calcium(2+) [cytosol] + H+ [extracellular space]

24. cadmium transport out via ABC system, EC 3.6.3.3, 3.6.3.46
   ATP [cytosol] + Cadmium [cytosol] + H2O [cytosol] -> ADP [cytosol] + Cadmium [extracellular space] + H+ [cytosol] + phosphate [cytosol]
   Genes: CN21_RS06340 or CN21_RS12970

25. cadmium transport out via antiport, reversible
   Cadmium [cytosol] + H+ [extracellular space] + potassium [extracellular space] <-> Cadmium [extracellular space] + H+ [cytosol] + potassium [cytosol]
   Genes: CN21_RS11500

26. potassium transport via uniport reversible (facilitated diffusion)
   potassium [extracellular space] <-> potassium [cytosol]

27. potassium proton antiporter irreversible
   H+ [extracellular space] + potassium [cytosol] -> H+ [cytosol] + potassium [extracellular space]
   Genes: (CN21_RS05270 or CN21_RS03505) or (CN21_RS03510 or CN21_RS05275)

28. Zinc transport out via antiport
   H+ [extracellular space] + potassium [extracellular space] + Zinc [cytosol] <-> H+ [cytosol] + potassium [cytosol] + Zinc [extracellular space]
   Genes: CN21_RS11500

29. zinc transport via ABC system, EC 3.6.3.5
   ATP [cytosol] + H2O [cytosol] + Zinc [extracellular space] -> ADP [cytosol] + H+ [cytosol] + phosphate [cytosol] + Zinc [cytosol]
   Genes: CN21_RS13330 and unknown gene and CN21_RS13325

30. cellobiose transport via PEPPyr PTS
   cellobiose [extracellular space] + Phosphoenolpyruvate [cytosol] -> 6-Phospho-beta-D-glucosyl-(1,4)-D-glucose [cytosol] + Pyruvate [cytosol]
   Genes: ((CN21_RS04340 or CN21_RS05245 or CN21_RS12500 or CN21_RS04595) and (CN21_RS12510 or CN21_RS04585 or CN21_RS04330)) or (CN21_RS12505 or CN21_RS04575 or CN21_RS04335)

31. L-cysteinylglycine transport via ABC system
   ATP [cytosol] + L-cysteinylglycine [extracellular space] + H2O [cytosol] -> ADP [cytosol] + L-cysteinylglycine [cytosol] + H+ [cytosol] + phosphate [cytosol]
   Genes: CN21_RS11650 or CN21_RS11660 or CN21_RS11655 or (CN21_RS09905 or CN21_RS04785 or CN21_RS13995 or CN21_RS11670 or CN21_RS06925)

32. CO2 Transporter via Diffusion
   CO2 [extracellular space] <-> CO2 [cytosol]

33. cobalt transport in/out via permease (no H+)
   Co2+ [cytosol] <-> Co2+ [extracellular space]
   Genes: CN21_RS04030 or CN21_RS11085

34. L-cysteine transport via ABC system, EC 3.6.3.21
   ATP [cytosol] + L-cysteine [extracellular space] + H2O [cytosol] -> ADP [cytosol] + L-cysteine [cytosol] + H+ [cytosol] + phosphate [cytosol]
   Genes: 1069624.3.1361_20.peg or 1069624.3.149_19.peg or 1069624.3.581_19.peg

35. M-diaminopimelic acid ABC transport
   meso-2,6-Diaminoheptanedioate [extracellular space] + ATP [cytosol] + H2O [cytosol] -> meso-2,6-Diaminoheptanedioate [cytosol] + ADP [cytosol] + H+ [cytosol] + phosphate [cytosol]

36. Gemcitabine (2,2-difluorodeoxycytidine) Purine nucleoside ABC transporter
   ATP [cytosol] + Gemcitabine [extracellular space] + H2O [cytosol] -> ADP [cytosol] + Gemcitabine [cytosol] + H+ [cytosol] + phosphate [cytosol]
   Genes: 1069624.3.793_22.peg

37. 2,2-Difluorodeoxyuridine export
   2,2-Difluorodeoxyuridine [cytosol] -> 2,2-Difluorodeoxyuridine [extracellular space]
   Genes: 1069624.3.793_22.peg

38. dpcoa[c] transporter
   Dephospho-CoA [extracellular space] + 2 H+ [extracellular space] <-> Dephospho-CoA [cytosol] + 2 H+ [cytosol]

39. ethanol reversible transport via proton symport
   Ethanol [extracellular space] + H+ [extracellular space] <-> Ethanol [cytosol] + H+ [cytosol]

40. iron (II) transport via ABC system
   ATP [cytosol] + Fe2+ [extracellular space] + H2O [cytosol] -> ADP [cytosol] + Fe2+ [cytosol] + H+ [cytosol] + phosphate [cytosol]

41. iron (III) transport via ABC system, EC 3.6.3.30
   ATP [cytosol] + Fe3+ [extracellular space] + H2O [cytosol] -> ADP [cytosol] + Fe3+ [cytosol] + H+ [cytosol] + phosphate [cytosol]

42. Folate Transport by ABCa11
   ATP [cytosol] + Folate [cytosol] + H2O [cytosol] -> ADP [cytosol] + Folate [extracellular space] + H+ [cytosol] + phosphate [cytosol]
   Genes: 1069624.3.2131_27.peg or 1069624.3.2132_27.peg

43. formate transport via diffusion
   Formate [extracellular space] <-> Formate [cytosol]

44. D-fructose transport via PEP:Pyr PTS
   D-Fructose [extracellular space] + Phosphoenolpyruvate [cytosol] -> D-Fructose 1-phosphate [cytosol] + Pyruvate [cytosol]
   Genes: (CN21_RS10400 or CN21_RS07040) and (CN21_RS07040 or CN21_RS10400) and unknown gene and CN21_RS08360 and (CN21_RS07040 or CN21_RS10400)

45. Transport of D-Fructose via Uniport
   D-Fructose [extracellular space] <-> D-Fructose [cytosol]

46. Galactitol transport via PEP:Pyr PTS
   galactitol [extracellular space] + Phosphoenolpyruvate [cytosol] -> Galactitol 1-phosphate [cytosol] + Pyruvate [cytosol]
   Genes: unknown genes and CN21_RS08360 and unknown genes

47. D-galactose transport via ABC system, EC 3.6.3.17
   ATP [cytosol] + D-Galactose [extracellular space] + H2O [cytosol] -> ADP [cytosol] + D-Galactose [cytosol] + H+ [cytosol] + phosphate [cytosol]

48. D-glucosamine transport via PEP:Pyr PTS
   D-Glucosamine [extracellular space] + Phosphoenolpyruvate [cytosol] -> D-Glucosamine 6-phosphate [cytosol] + Pyruvate [cytosol]
   Genes: unknown gene and CN21_RS08360

49. Glycoaldehydye reversible transport
   glycolaldehyde [extracellular space] <-> glycolaldehyde [cytosol]

50. glucuronate transport in via proton symport
   D-glucuronate [extracellular space] + H+ [extracellular space] <-> D-glucuronate [cytosol] + H+ [cytosol]

51. D-glucose transport via ABC system, EC 3.6.3.17
   ATP [cytosol] + D-glucose [extracellular space] + H2O [cytosol] -> ADP [cytosol] + D-glucose [cytosol] + H+ [cytosol] + phosphate [cytosol]
   Genes: ((CN21_RS03560 or CN21_RS11695) and (CN21_RS11240 or CN21_RS11690) and CN21_RS11700) or CN21_RS10220

52. D-glucose transport via PEP:Pyr PTS
   D-glucose [extracellular space] + Phosphoenolpyruvate [cytosol] -> D-Glucose 6-phosphate [cytosol] + Pyruvate [cytosol]
   Genes: unknown genes and CN21_RS08360) or (CN21_RS06480 and CN21_RS06480)

53. L-glutamine transport via ABC system, EC 3.6.3.21
   ATP [cytosol] + L-glutamine [extracellular space] + H2O [cytosol] -> ADP [cytosol] + L-glutamine [cytosol] + H+ [cytosol] + phosphate [cytosol]
   Genes: 1069624.3.1160_24.peg

54. L-glutamate transport via proton symport, reversible
   L-glutamate [extracellular space] + H+ [extracellular space] <-> L-glutamate [cytosol] + H+ [cytosol]

55. Glycyl-L-asparagine transport via ABC system
   ATP [cytosol] + Glycyl-L-asparagine [extracellular space] + H2O [cytosol] -> ADP [cytosol] + Glycyl-L-asparagine [cytosol] + H+ [cytosol] + phosphate [cytosol]
   Genes: CN21_RS11650 or CN21_RS11660 or CN21_RS11655 or (CN21_RS06925 or CN21_RS09905 or CN21_RS04785 or CN21_RS13995 or CN21_RS11670)

56. Glycyl-L-aspartate transport via ABC system
   ATP [cytosol] + Glycyl-L-aspartate [extracellular space] + H2O [cytosol] -> ADP [cytosol] + Glycyl-L-aspartate [cytosol] + H+ [cytosol] + phosphate [cytosol]
   Genes: CN21_RS11650 or CN21_RS11660 or CN21_RS11655 or (CN21_RS11670 or CN21_RS13995 or CN21_RS09905 or CN21_RS04785 or CN21_RS06925)

57. Glycine betaine transport via ABC system
   ATP [cytosol] + glycine betaine [extracellular space] + H2O [cytosol] -> ADP [cytosol] + glycine betaine [cytosol] + H+ [cytosol] + phosphate [cytosol]
   Genes: CN21_RS11520 or CN21_RS11515

58. Gly-Cys ABC transporter
   ATP [cytosol] + Gly-Cys [extracellular space] + H2O [cytosol] -> ADP [cytosol] + Gly-Cys [cytosol] + H+ [cytosol] + phosphate [cytosol]
   Genes: CN21_RS11650 or CN21_RS11660 or CN21_RS11655 or (CN21_RS13995 or CN21_RS11670 or CN21_RS04785 or CN21_RS09905 or CN21_RS06925)

59. Glycerol Transport via Channel
   Glycerol [cytosol] <-> Glycerol [extracellular space]
   Genes: CN21_RS13390

60. Glycyl-L-glutamine transport via ABC system
   ATP [cytosol] + Glycyl-L-glutamine [extracellular space] + H2O [cytosol] -> ADP [cytosol] + Glycyl-L-glutamine [cytosol] + H+ [cytosol] + phosphate [cytosol]
   Genes: CN21_RS11650 or CN21_RS11660 or CN21_RS11655 or (CN21_RS06925 or CN21_RS11670 or CN21_RS13995 or CN21_RS04785 or CN21_RS09905)

61. Glycyl-L-glutamate transport via ABC system
   ATP [cytosol] + Glycyl-L-glutamate [extracellular space] + H2O [cytosol] -> ADP [cytosol] + Glycyl-L-glutamate [cytosol] + H+ [cytosol] + phosphate [cytosol]
   Genes: CN21_RS11650 or CN21_RS11660 or CN21_RS11655 or (CN21_RS06925 or CN21_RS09905 or CN21_RS04785 or CN21_RS13995 or CN21_RS11670)

62. Transport of Glycylleucine by the Apical Pept1 Amino Acid Transporters
   Glycylleucine [extracellular space] + H+ [extracellular space] -> Glycylleucine [cytosol] + H+ [cytosol]
   Genes: CN21_RS11650 or CN21_RS11660 or CN21_RS11655 or (CN21_RS11670 or CN21_RS13995 or CN21_RS04785 or CN21_RS09905 or CN21_RS06925)

63. Glycyl-L-methionine transport via ABC system
   ATP [cytosol] + Glycyl-L-methionine [extracellular space] + H2O [cytosol] -> ADP [cytosol] + Glycyl-L-methionine [cytosol] + H+ [cytosol] + phosphate [cytosol]
   Genes: CN21_RS11650 or CN21_RS11660 or CN21_RS11655 or (CN21_RS06925 or CN21_RS11670 or CN21_RS13995 or CN21_RS04785 or CN21_RS09905)

64. Glycyl-L-phenylalanine transport via ABC system
   ATP [cytosol] + Glycylphenylalanine [extracellular space] + H2O [cytosol] -> ADP [cytosol] + Glycylphenylalanine [cytosol] + H+ [cytosol] + phosphate [cytosol]
   Genes: CN21_RS11650 or CN21_RS11660 or CN21_RS11655 or (CN21_RS09905 or CN21_RS04785 or CN21_RS13995 or CN21_RS11670 or CN21_RS06925)

65. Glycyl-L-proline transport via ABC system
   ATP [cytosol] + Glycylproline [extracellular space] + H2O [cytosol] -> ADP [cytosol] + Glycylproline [cytosol] + H+ [cytosol] + phosphate [cytosol]
   Genes: CN21_RS11650 or CN21_RS11660 or CN21_RS11655 or (CN21_RS04785 or CN21_RS09905 or CN21_RS11670 or CN21_RS13995 or CN21_RS06925)

66. Glycyl-L-tyrosine transport via ABC system
   ATP [cytosol] + Glycyl-L-tyrosine [extracellular space] + H2O [cytosol] -> ADP [cytosol] + Glycyl-L-tyrosine [cytosol] + H+ [cytosol] + phosphate [cytosol]
   Genes: CN21_RS11650 or CN21_RS11660 or CN21_RS11655 or (CN21_RS09905 or CN21_RS04785 or CN21_RS13995 or CN21_RS11670 or CN21_RS06925)

67. H2O Transport via Diffusion
   H2O [extracellular space] <-> H2O [cytosol]

68. Heme transport via ABC system, EC 3.6.3.41
   ATP [cytosol] + H2O [cytosol] + Protoheme [extracellular space] -> ADP [cytosol] + H+ [cytosol] + Protoheme [cytosol] + phosphate [cytosol]

69. Mercury (Hg+2) ABC transporter
   ATP [cytosol] + H2O [cytosol] + Hg2+ [cytosol] -> ADP [cytosol] + H+ [cytosol] + Hg2+ [extracellular space] + phosphate [cytosol]
   Genes: CN21_RS12970 or CN21_RS06340

70. L-histidine reversible transport via proton symport
   H+ [extracellular space] + L-histidine [extracellular space] <-> H+ [cytosol] + L-histidine [cytosol]

71. Hydroxymethylpyrimidine transport via ABC
   4-Amino-5-hydroxymethyl-2-methylpyrimidine [extracellular space] + ATP [cytosol] + H2O [cytosol] -> 4-Amino-5-hydroxymethyl-2-methylpyrimidine [cytosol] + ADP [cytosol] + H+ [cytosol] + phosphate [cytosol]
   Genes: 1069624.3.671_26.peg or 1069624.3.672_29.peg

72. L-isoleucine transport via ABC system
   ATP [cytosol] + H2O [cytosol] + L-isoleucine [extracellular space] -> ADP [cytosol] + H+ [cytosol] + L-isoleucine [cytosol] + phosphate [cytosol]
   Genes: 1069624.3.698_22.peg or 1069624.3.700_23.peg or 1069624.3.701_26.peg or 1069624.3.702_25.peg or 1069624.3.703_24.peg

73. Transport of L-Isoleucine  via Diffusion
   L-isoleucine [extracellular space] <-> L-isoleucine [cytosol]
   Genes: 1069624.3.147_29.peg

74. L isoleucine transport in via proton symport
   H+ [extracellular space] + L-isoleucine [extracellular space] -> H+ [cytosol] + L-isoleucine [cytosol]
   Genes: CN21_RS05895

75. Transport of L-Isoleucine  via Sodium Symport
   L-isoleucine [extracellular space] + Sodium [extracellular space] -> L-isoleucine [cytosol] + Sodium [cytosol]
   Genes: 1069624.3.588_27.peg

76. Inulin import through ABC transport system
   ATP [cytosol] + H2O [cytosol] + Chicory inulin [extracellular space] -> ADP [cytosol] + H+ [cytosol] + Chicory inulin [cytosol] + phosphate [cytosol]

77. Lactose transport via PEP:Pyr PTS, EC 2.8.3.1
   Lactose [extracellular space] + Phosphoenolpyruvate [cytosol] -> Lactose 6-phosphate [cytosol] + Pyruvate [cytosol]
   Genes: (CN21_RS08395 or CN21_RS05265) or (CN21_RS08400 or CN21_RS05255) or (CN21_RS05265 or CN21_RS08395)

78. L-leucine transport via ABC system
   ATP [cytosol] + H2O [cytosol] + L-leucine [extracellular space] -> ADP [cytosol] + H+ [cytosol] + L-leucine [cytosol] + phosphate [cytosol]
   Genes: 1069624.3.698_22.peg or 1069624.3.700_23.peg or 1069624.3.701_26.peg or 1069624.3.702_25.peg or 1069624.3.703_24.peg

79. L-leucine reversible transport via proton symport
   H+ [extracellular space] + L-leucine [extracellular space] <-> H+ [cytosol] + L-leucine [cytosol]
   Genes: CN21_RS05895

80. Transport of L-Leucine via Sodium Symport
   L-leucine [extracellular space] + Sodium [extracellular space] -> L-leucine [cytosol] + Sodium [cytosol]
   Genes: 1069624.3.588_27.peg

81. L-lysine reversible transport via proton symport
   H+ [extracellular space] + L-lysine [extracellular space] <-> H+ [cytosol] + L-lysine [cytosol]
   Genes: 1069624.3.424_23.peg

82. L-Lactate Reversible Transport via Proton Symport
   H+ [extracellular space] + L-lactate [extracellular space] <-> H+ [cytosol] + L-lactate [cytosol]

83. maltohexaose transport via ABC system
   ATP [cytosol] + H2O [cytosol] + Maltohexaose [extracellular space] -> ADP [cytosol] + H+ [cytosol] + Maltohexaose [cytosol] + phosphate [cytosol]
   Genes: CN21_RS13015 or CN21_RS13020 or CN21_RS13010

84. Maltotriose transport via ABC system, EC 3.6.3
   ATP [cytosol] + H2O [cytosol] + maltotriose [extracellular space] -> ADP [cytosol] + H+ [cytosol] + maltotriose [cytosol] + phosphate [cytosol]
   Genes: CN21_RS13020 and CN21_RS13015 and CN21_RS13010 and unknown gene

85. maltose transport via ABC system, EC 3.6.3.19
   ATP [cytosol] + H2O [cytosol] + Maltose [extracellular space] -> ADP [cytosol] + H+ [cytosol] + Maltose [cytosol] + phosphate [cytosol]
   Genes: (CN21_RS11700 and (CN21_RS11240 or CN21_RS11690) and (CN21_RS11695 or CN21_RS03560)) or CN21_RS10220 or (CN21_RS13020 and CN21_RS13010 and CN21_RS13015)

86. maltose transport via PEP:Pyr PTS
   Maltose [extracellular space] + Phosphoenolpyruvate [cytosol] -> Maltose 6-phosphate [cytosol] + Pyruvate [cytosol]
   Genes: CN21_RS06480 and unknown gene and CN21_RS08360 and CN21_RS06480

87. mannotriose transport via ABC transporter
   ATP [cytosol] + H2O [cytosol] + mannotriose (beta-1,4) [extracellular space] -> ADP [cytosol] + H+ [cytosol] + mannotriose (beta-1,4) [cytosol] + phosphate [cytosol]

88. D-mannose transport via PEP:Pyr PTS
   D-Mannose [extracellular space] + Phosphoenolpyruvate [cytosol] -> D-Mannose 6-phosphate [cytosol] + Pyruvate [cytosol]
   Genes: (CN21_RS04490 or CN21_RS13280) or ((CN21_RS13285 or CN21_RS04495) and CN21_RS04500 and unknown gene and CN21_RS08360 and CN21_RS04500)

89. L-methionyl-L-alanine transport via ABC system
   ATP [cytosol] + H2O [cytosol] + L-methionyl-L-alanine [extracellular space] -> ADP [cytosol] + H+ [cytosol] + L-methionyl-L-alanine [cytosol] + phosphate [cytosol]
   Genes: CN21_RS11650 or CN21_RS11660 or CN21_RS11655 or (CN21_RS11670 or CN21_RS13995 or CN21_RS09905 or CN21_RS04785 or CN21_RS06925)

90. D-methionine transport via ABC system
   ATP [cytosol] + H2O [cytosol] + D-Methionine [extracellular space] -> ADP [cytosol] + H+ [cytosol] + D-Methionine [cytosol] + phosphate [cytosol]
   Genes: CN21_RS03865 and unknown gene and CN21_RS03850

91. L-methionine S-oxide transport via ABC system
   ATP [cytosol] + H2O [cytosol] + L-Methionine Sulfoxide [extracellular space] -> ADP [cytosol] + H+ [cytosol] + L-Methionine Sulfoxide [cytosol] + phosphate [cytosol]
   Genes: CN21_RS03865 and unknown gene and CN21_RS03850

92. L-methionine R-oxide transport via ABC system
   ATP [cytosol] + H2O [cytosol] + L-methionine-R-sulfoxide [extracellular space] -> ADP [cytosol] + H+ [cytosol] + L-methionine-R-sulfoxide [cytosol] + phosphate [cytosol]
   Genes: unknown gene and CN21_RS03865 and CN21_RS03850

93. L-methionine transport via ABC system
   ATP [cytosol] + H2O [cytosol] + L-methionine [extracellular space] -> ADP [cytosol] + H+ [cytosol] + L-methionine [cytosol] + phosphate [cytosol]
   Genes: 1069624.3.1230_23.peg or 1069624.3.150_25.peg or 1069624.3.152_23.peg or 1069624.3.153_24.peg or 1069624.3.1860_23.peg or 1069624.3.457_26.peg or 1069624.3.459_27.peg or 1069624.3.460_28.peg or 1069624.3.647_23.peg

94. Menaquinone secretion (menaquinone 7)
   Menaquinone 7 [extracellular space] -> Menaquinone 7 [cytosol]

95. mannitol transport via PEP:Pyr PTS
   D-Mannitol [extracellular space] + Phosphoenolpyruvate [cytosol] -> D-Mannitol 1-phosphate [cytosol] + Pyruvate [cytosol]
   Genes: unknown genes and CN21_RS08360 and unknown genes

96. manganese transport via ABC system, EC 3.6.3.35
   ATP [cytosol] + H2O [cytosol] + Mn2+ [extracellular space] -> ADP [cytosol] + H+ [cytosol] + Mn2+ [cytosol] + phosphate [cytosol]
   Genes: CN21_RS10550 and unknown gene and CN21_RS10545 and CN21_RS10555

97. Nicotinic acid transport in via ABC transporter
   ATP [cytosol] + H2O [cytosol] + Nicotinate [extracellular space] -> ADP [cytosol] + H+ [cytosol] + Nicotinate [cytosol] + phosphate [cytosol]
   Genes: 1069624.3.1152.peg

98. Sodium Proton Antiporter (H:Na Is 1:1)
   H+ [extracellular space] + Sodium [cytosol] <-> H+ [cytosol] + Sodium [extracellular space]
   Genes: CN21_RS06025 or (CN21_RS06025 and unknown gene)

99. Nicotinamide transport by proton symport reversible
   H+ [cytosol] + Nicotinamide [cytosol] <-> H+ [extracellular space] + Nicotinamide [extracellular space]

100. Transport of Ammonium ion, EC 3.2.1.18
   Ammonium [extracellular space] <-> Ammonium [cytosol]

101. NMN permease
   NMN [extracellular space] -> NMN [cytosol]
   Genes: 1069624.3.1749_8.peg

102. O2 transport in via diffusion
   O2 [extracellular space] -> O2 [cytosol]

103. Lead (Pb+2) ABC transporter
   ATP [cytosol] + H2O [cytosol] + Lead [cytosol] -> ADP [cytosol] + H+ [cytosol] + Lead [extracellular space] + phosphate [cytosol]
   Genes: CN21_RS06340 or CN21_RS12970

104. phosphate transport via ABC system, EC 3.6.3.27
   ATP [cytosol] + H2O [cytosol] + phosphate [extracellular space] -> ADP [cytosol] + H+ [cytosol] + 2 phosphate [cytosol]
   Genes: (CN21_RS09330 or CN21_RS12890) and (CN21_RS12895 or CN21_RS09325) and (CN21_RS12905 or CN21_RS09310 or CN21_RS09315) and (CN21_RS12900 or CN21_RS09320)

105. PIt7ir
   3 Sodium [extracellular space] + phosphate [extracellular space] -> 3 Sodium [cytosol] + phosphate [cytosol]
   Genes: CN21_RS05340

106. Pantothenate transport via ECF transporter
   ATP [cytosol] + H2O [cytosol] + (R)-Pantothenate [extracellular space] -> ADP [cytosol] + H+ [cytosol] + phosphate [cytosol] + (R)-Pantothenate [cytosol]

107. L-proline transport via ABC system
   ATP [cytosol] + H2O [cytosol] + L-proline [extracellular space] -> ADP [cytosol] + H+ [cytosol] + phosphate [cytosol] + L-proline [cytosol]
   Genes: CN21_RS11520 or CN21_RS11515

108. Putrescine-ABC transport, EC 3.6.3.31
   ATP [cytosol] + H2O [cytosol] + Putrescine [extracellular space] -> ADP [cytosol] + H+ [cytosol] + phosphate [cytosol] + Putrescine [cytosol]
   Genes: unknown gene and CN21_RS09265 and unknown gene and CN21_RS09270 and unknown gene and CN21_RS09260 and CN21_RS09275

109. Pyridoxine transport via ECF transporter
   ATP [cytosol] + H2O [cytosol] + Pyridoxine [extracellular space] -> ADP [cytosol] + H+ [cytosol] + phosphate [cytosol] + Pyridoxine [cytosol]
   Genes: 1069624.3.1500_18.peg

110. Ubiquinone-8 uptake via ABC transporter
   ATP [cytosol] + H2O [cytosol] + Ubiquinone-8 [extracellular space] -> ADP [cytosol] + H+ [cytosol] + phosphate [cytosol] + Ubiquinone-8 [cytosol]

111. raffinose transport via ABC system (import)
   ATP [cytosol] + H2O [cytosol] + Raffinose [extracellular space] -> ADP [cytosol] + H+ [cytosol] + phosphate [cytosol] + Raffinose [cytosol]

112. riboflavin transport in via proton symport reversible
   H+ [extracellular space] + Riboflavin [extracellular space] <-> H+ [cytosol] + Riboflavin [cytosol]
   Genes: CN21_RS05310

113. salicin transport via PEP:Pyr PTS
   Phosphoenolpyruvate [cytosol] + Salicin [extracellular space] -> Pyruvate [cytosol] + Salicin 6-phosphate [cytosol]
   Genes: CN21_RS08360 and unknown gene and CN21_RS05685 and CN21_RS05685 and CN21_RS05685

114. D sorbitol transport via PEPPyr PTS
   Phosphoenolpyruvate [cytosol] + D-glucitol [extracellular space] -> Pyruvate [cytosol] + D-Sorbitol 6-phosphate [cytosol]
   Genes: CN21_RS08360 and unknown genes

115. sulfate transport in via proton symport
   H+ [extracellular space] + sulfate [extracellular space] <-> H+ [cytosol] + sulfate [cytosol]

116. spermidine transport via ABC system, EC 3.6.3.31
   ATP [cytosol] + H2O [cytosol] + Spermidine [extracellular space] -> ADP [cytosol] + H+ [cytosol] + phosphate [cytosol] + Spermidine [cytosol]
   Genes: CN21_RS09275 and unknown gene and CN21_RS09270 and CN21_RS09260 and unknown gene and CN21_RS09265 and unknown gene

117. succinate transport via proton symport
   H+ [extracellular space] + Succinate [extracellular space] <-> H+ [cytosol] + Succinate [cytosol]

118. sucrose transport via PEP:Pyr PTS, EC 2.7.1.69
   Phosphoenolpyruvate [cytosol] + Sucrose [extracellular space] -> Pyruvate [cytosol] + Sucrose 6-phosphate [cytosol]
   Genes: CN21_RS10940 and CN21_RS08360 and unknown gene and CN21_RS10940

119. thiamine transport via ABC system
   ATP [cytosol] + H2O [cytosol] + Thiamin [extracellular space] -> ADP [cytosol] + H+ [cytosol] + phosphate [cytosol] + Thiamin [cytosol]
   Genes: 1069624.3.2111_25.peg or 1069624.3.2112_43.peg or 1069624.3.2113_44.peg

120. L-threonine reversible transport via proton symport
   H+ [extracellular space] + L-threonine [extracellular space] <-> H+ [cytosol] + L-threonine [cytosol]

121. Trimethylamine N-oxide transport via proton symport, reversible
   H+ [extracellular space] + Trimethylamine N-oxide [extracellular space] <-> H+ [cytosol] + Trimethylamine N-oxide [cytosol]

122. Trimethylamine transport via proton symport, reversible
   H+ [extracellular space] + trimethylamine [extracellular space] <-> H+ [cytosol] + trimethylamine [cytosol]

123. trehalose transport via PEP:Pyr PTS, EC 2.7.1.69
   Phosphoenolpyruvate [cytosol] + Trehalose [extracellular space] -> Pyruvate [cytosol] + alpha,alpha-Trehalose 6-phosphate [cytosol]
   Genes: CN21_RS11630 and unknown gene and CN21_RS08360 and CN21_RS11630

124. uracil transport in via proton symport
   H+ [extracellular space] + uracil [extracellular space] -> H+ [cytosol] + uracil [cytosol]
   Genes: CN21_RS08850

125. L-valine transport via ABC system
   ATP [cytosol] + H2O [cytosol] + L-valine [extracellular space] -> ADP [cytosol] + H+ [cytosol] + phosphate [cytosol] + L-valine [cytosol]
   Genes: 1069624.3.698_22.peg or 1069624.3.700_23.peg or 1069624.3.701_26.peg or 1069624.3.702_25.peg or 1069624.3.703_24.peg

126. L-Valine Transport via Diffusion (Extracellular to Cytosol)
   L-valine [extracellular space] <-> L-valine [cytosol]
   Genes: 1069624.3.147_29.peg

127. L valine transport in via proton symport
   H+ [extracellular space] + L-valine [extracellular space] -> H+ [cytosol] + L-valine [cytosol]
   Genes: CN21_RS05895

128. L-Valine Transport in via Sodium Symport
   Sodium [extracellular space] + L-valine [extracellular space] -> Sodium [cytosol] + L-valine [cytosol]
   Genes: 1069624.3.588_27.peg

129. xanthine transport in via proton symport
   H+ [extracellular space] + Xanthine [extracellular space] -> H+ [cytosol] + Xanthine [cytosol]
   Genes: 1069624.3.1737.peg

130. D-xylose transport via ABC system
   ATP [cytosol] + H2O [cytosol] + aldehydo-D-xylose [extracellular space] -> ADP [cytosol] + H+ [cytosol] + phosphate [cytosol] + aldehydo-D-xylose [cytosol]

131. Free Diffusion
   formaldehyde [extracellular space] <-> formaldehyde [cytosol]

132. Major Facilitator(MFS) TCDB:2.A.1.14.6
   Chloride [extracellular space] <-> Chloride [cytosol]

133. 7-Aminoclonazepam transport, reversible, hypothetical reaction
   7-Aminoclonazepam [extracellular space] <-> 7-Aminoclonazepam [cytosol]

134. 7-Amino Nitrozepam transport, reversible, hypothetical reaction
   7-Amino Nitrozepam [extracellular space] <-> 7-Amino Nitrozepam [cytosol]

135. Chloramphenicol transport, reversible, hypothetical reaction
   Chloramphenicol [extracellular space] <-> Chloramphenicol [cytosol]

136. Clonazepam transport, reversible, hypothetical reaction
   Clonazepam [extracellular space] <-> Clonazepam [cytosol]

137. Nitrosochloramphenicol transport, reversible, hypothetical reaction
   Nitrosochloramphenicol [extracellular space] <-> Nitrosochloramphenicol [cytosol]

138. Nitrazepam transport, reversible, hypothetical reaction
   Nitrazepam, Benzalin, Neozepam [extracellular space] <-> Nitrazepam, Benzalin, Neozepam [cytosol]

139. Copper transport via ABC system, EC 3.6.3.4
   ATP [cytosol] + Cu2+ [extracellular space] + H2O [cytosol] -> ADP [cytosol] + Cu2+ [cytosol] + H+ [cytosol] + phosphate [cytosol]
   Genes: CN21_RS12970 or CN21_RS06340

140. Copper export via ATPase, EC 3.6.3, 3.6.3.4
   ATP [cytosol] + Cu2+ [cytosol] + H2O [cytosol] -> ADP [cytosol] + Cu2+ [extracellular space] + H+ [cytosol] + phosphate [cytosol]
   Genes: CN21_RS06340 or CN21_RS12970

141. magnesium transport via ABC system, EC 3.6.3.2
   ATP [cytosol] + H2O [cytosol] + magnesium [extracellular space] -> ADP [cytosol] + H+ [cytosol] + magnesium [cytosol] + phosphate [cytosol]

142. magnesium transport in/out via permease (no H+)
   magnesium [cytosol] <-> magnesium [extracellular space]
   Genes: CN21_RS04030 or CN21_RS11085

Genes: CN21_RS08360, CN21_RS10725, CN21_RS11650, CN21_RS11660, CN21_RS11655, CN21_RS06925, CN21_RS13995, CN21_RS11670, CN21_RS04785, CN21_RS09905, CN21_RS05685, CN21_RS11700, CN21_RS03560, CN21_RS11695, CN21_RS11240, CN21_RS11690, CN21_RS10220, 1069624.3.425_30.peg, 1069624.3.771_30.peg, 1069624.3.730_16.peg, 1069624.3.731_16.peg, CN21_RS06340, CN21_RS12970, CN21_RS11500, CN21_RS04340, CN21_RS05245, CN21_RS12500, CN21_RS04595, CN21_RS12510, CN21_RS04585, CN21_RS04330, CN21_RS12505, CN21_RS04575, CN21_RS04335, CN21_RS04030, CN21_RS11085, 1069624.3.1361_20.peg, 1069624.3.149_19.peg, 1069624.3.581_19.peg, 1069624.3.793_22.peg, 1069624.3.2131_27.peg, 1069624.3.2132_27.peg, CN21_RS10400, CN21_RS07040, CN21_RS06480, 1069624.3.1160_24.peg, CN21_RS11520, CN21_RS11515, CN21_RS13390, 1069624.3.671_26.peg, 1069624.3.672_29.peg, 1069624.3.698_22.peg, 1069624.3.700_23.peg, 1069624.3.701_26.peg, 1069624.3.702_25.peg, 1069624.3.703_24.peg, CN21_RS05895, 1069624.3.588_27.peg, 1069624.3.147_29.peg, CN21_RS05270, CN21_RS03505, CN21_RS03510, CN21_RS05275, CN21_RS08395, CN21_RS05265, CN21_RS08400, CN21_RS05255, 1069624.3.424_23.peg, CN21_RS13015, CN21_RS13020, CN21_RS13010, CN21_RS04490, CN21_RS13280, CN21_RS13285, CN21_RS04495, CN21_RS04500, CN21_RS03865, CN21_RS03850, 1069624.3.1230_23.peg, 1069624.3.150_25.peg, 1069624.3.152_23.peg, 1069624.3.153_24.peg, 1069624.3.1860_23.peg, 1069624.3.457_26.peg, 1069624.3.459_27.peg, 1069624.3.460_28.peg, 1069624.3.647_23.peg, CN21_RS10550, CN21_RS10545, CN21_RS10555, 1069624.3.1152.peg, CN21_RS06025, 1069624.3.1749_8.peg, CN21_RS09330, CN21_RS12890, CN21_RS12895, CN21_RS09325, CN21_RS12905, CN21_RS09310, CN21_RS09315, CN21_RS12900, CN21_RS09320, CN21_RS05340, CN21_RS09265, CN21_RS09270, CN21_RS09260, CN21_RS09275, 1069624.3.1500_18.peg, CN21_RS05310, CN21_RS10940, 1069624.3.2111_25.peg, 1069624.3.2112_43.peg, 1069624.3.2113_44.peg, CN21_RS11630, CN21_RS08850, 1069624.3.1737.peg, CN21_RS13330, CN21_RS13325, 1069624.3.2061.peg